Nucleotide metabolism - Micromonospora craniellae
KEGG pathway mcra01232
Organism: Micromonospora craniellae (Prokaryotes > Bacteria > Actinomycetota > Micromonospora)
Projected from a reference pathway through KEGG orthologs, so not all of it need apply to this organism.
Class: Pathway map

Deoxyribonucleotide biosynthesis, ADP/GDP/CDP/UDP => dATP/dGTP/dCTP/dUTP (module M00053, complete in this genome)
(1) ADP => dADP. dADP + Thioredoxin disulfide + H2O <=> Thioredoxin + ADP (R02017, EC 1.17.4.1). Catalysed by ribonucleoside-diphosphate reductase alpha chain: ID554_04280, ID554_30040; ribonucleoside-diphosphate reductase beta chain: ID554_30035.
(2) dADP <=> dATP. ATP + dADP <=> ADP + dATP (R01137, EC 2.7.4.6). Catalysed by nucleoside-diphosphate kinase: ndk (ID554_21840).
(3) New starting compound: GDP => dGDP. dGDP + Thioredoxin disulfide + H2O <=> GDP + Thioredoxin (R02019, EC 1.17.4.1). Catalysed by ribonucleoside-diphosphate reductase alpha chain: ID554_04280, ID554_30040; ribonucleoside-diphosphate reductase beta chain: ID554_30035.
(4) dGDP <=> dGTP. ATP + dGDP <=> ADP + dGTP (R01857, EC 2.7.4.6). Catalysed by nucleoside-diphosphate kinase: ndk.
(5) New starting compound: CDP => dCDP. dCDP + Thioredoxin disulfide + H2O <=> Thioredoxin + CDP (R02024, EC 1.17.4.1). Catalysed by ribonucleoside-diphosphate reductase alpha chain: ID554_04280, ID554_30040; ribonucleoside-diphosphate reductase beta chain: ID554_30035.
(6) dCDP <=> dCTP. ATP + dCDP <=> ADP + dCTP (R02326, EC 2.7.4.6). Catalysed by nucleoside-diphosphate kinase: ndk.
(7) New starting compound: UDP <=> dUDP. dUDP + Thioredoxin disulfide + H2O <=> Thioredoxin + UDP (R02018, EC 1.17.4.1). Catalysed by ribonucleoside-diphosphate reductase alpha chain: ID554_04280, ID554_30040; ribonucleoside-diphosphate reductase beta chain: ID554_30035.
(8) dUDP <=> dUTP. ATP + dUDP <=> ADP + dUTP (R02331, EC 2.7.4.6). Catalysed by nucleoside-diphosphate kinase: ndk.

Pyrimidine deoxyribonucleotide biosynthesis, UDP => dTTP (module M00938, complete in this genome)
(1) UDP <=> dUDP. Reaction R02018 (ID554_04280, ID554_30040, ID554_30035), as in step 7 of module M00053.
(2) dUDP <=> dUTP. Reaction R02331 (ndk), as in step 8 of module M00053.
(3) dUTP => dUMP. dUTP + H2O <=> dUMP + Diphosphate (R02100, EC 3.6.1.23). Catalysed by dUTP diphosphatase: dut (ID554_04140).
(4) dUMP => dTMP. 5,10-Methylenetetrahydrofolate + dUMP + NADPH + H+ <=> Tetrahydrofolate + dTMP + NADP+ (R06613, EC 2.1.1.148). Catalysed by thymidylate synthase (FAD): ID554_04620.
(5) dTMP => dTDP. ATP + dTMP <=> ADP + dTDP (R02094, EC 2.7.4.9). Catalysed by dTMP kinase: ID554_10785, tmk (ID554_15300), ID554_21080.
(6) dTDP <=> dTTP. ATP + dTDP <=> ADP + dTTP (R02093, EC 2.7.4.6). Catalysed by nucleoside-diphosphate kinase: ndk.

Guanine ribonucleotide biosynthesis, IMP => GDP,GTP (module M00050, complete in this genome)
(1) IMP => Xanthosine 5'-phosphate. IMP + NAD+ + H2O <=> Xanthosine 5'-phosphate + NADH + H+ (R01130, EC 1.1.1.205). Catalysed by IMP dehydrogenase: guaB (ID554_19570), ID554_19575.
(2) Xanthosine 5'-phosphate => GMP. ATP + Xanthosine 5'-phosphate + Ammonia <=> AMP + Diphosphate + GMP (R01230, EC 6.3.5.2). Catalysed by GMP synthase (glutamine-hydrolysing): guaA (ID554_19595). Alternatively: ATP + Xanthosine 5'-phosphate + L-Glutamine + H2O <=> AMP + Diphosphate + GMP + L-Glutamate (R01231, EC 6.3.5.2). Catalysed by GMP synthase (glutamine-hydrolysing): guaA.
(3) GMP <=> GDP. ATP + GMP <=> ADP + GDP (R00332, EC 2.7.4.8). Catalysed by guanylate kinase: ID554_02065, ID554_18880.
(4) GDP <=> GTP. ATP + GDP <=> ADP + GTP (R00330, EC 2.7.4.6). Catalysed by nucleoside-diphosphate kinase: ndk.

Pyrimidine ribonucleotide biosynthesis, UMP => UDP/UTP,CDP/CTP (module M00052, complete in this genome)
(1) UMP <=> UDP. ATP + UMP <=> ADP + UDP (R00158, EC 2.7.4.22). Catalysed by uridylate kinase: ID554_04955.
(2) UDP <=> UTP. ATP + UDP <=> ADP + UTP (R00156, EC 2.7.4.6). Catalysed by nucleoside-diphosphate kinase: ndk.
(3) UTP => CTP. ATP + UTP + Ammonia <=> ADP + Orthophosphate + CTP (R00571, EC 6.3.4.2). Catalysed by CTP synthase: ID554_01685. Alternatively: ATP + UTP + L-Glutamine + H2O <=> ADP + Orthophosphate + CTP + L-Glutamate (R00573, EC 6.3.4.2). Catalysed by CTP synthase: ID554_01685.
(4) CTP <=> CDP. ATP + CDP <=> ADP + CTP (R00570, EC 2.7.4.6). Catalysed by nucleoside-diphosphate kinase: ndk.

Adenine ribonucleotide biosynthesis, IMP => ADP,ATP (module M00049, complete in this genome)
(1) IMP => N6-(1,2-Dicarboxyethyl)-AMP. GTP + IMP + L-Aspartate <=> GDP + Orthophosphate + N6-(1,2-Dicarboxyethyl)-AMP (R01135, EC 6.3.4.4). Catalysed by adenylosuccinate synthase: ID554_14605, ID554_14665.
(2) N6-(1,2-Dicarboxyethyl)-AMP => AMP. N6-(1,2-Dicarboxyethyl)-AMP <=> Fumarate + AMP (R01083, EC 4.3.2.2). Catalysed by adenylosuccinate lyase: ID554_14700.
(3) AMP <=> ADP. ATP + AMP <=> 2 ADP (R00127, EC 2.7.4.3). Catalysed by adenylate kinase: ID554_15360, ID554_19130.
(4) ADP <=> ATP. ATP + NDP <=> ADP + Nucleoside triphosphate (R00331, EC 2.7.4.6). Catalysed by nucleoside-diphosphate kinase: ndk.

Adenine ribonucleotide degradation, AMP => Urate (module M00958, partly present)
(1) AMP => IMP. Reaction R00181. No gene is listed for this step.
(2) IMP => Inosine. IMP + H2O <=> Inosine + Orthophosphate (R01126, EC 3.1.3.5). Catalysed by 5'-nucleotidase: ID554_16245; 5'-nucleotidase: ID554_25040; 5'/3'-nucleotidase: ID554_22940.
(3) From the substrate of step 1: AMP => Adenosine. AMP + H2O <=> Adenosine + Orthophosphate (R00183, EC 3.1.3.5). Catalysed by 5'-nucleotidase: ID554_16245; 5'-nucleotidase: ID554_25040; 5'/3'-nucleotidase: ID554_22940.
(4) Adenosine => Inosine. Adenosine + H2O <=> Inosine + Ammonia (R01560, EC 3.5.4.4). Catalysed by adenosine deaminase: ID554_08850.
(5) Inosine <=> Hypoxanthine. Inosine + Orthophosphate <=> Hypoxanthine + alpha-D-Ribose 1-phosphate (R01863, EC 2.4.2.1). Catalysed by purine-nucleoside phosphorylase: deoD (ID554_16500).
(6) Hypoxanthine => Xanthine. Reaction R01768 or R01769. No gene is listed for this step.
(7) Xanthine => Urate. Reaction R02103 or R02107. No gene is listed for this step.

Guanine ribonucleotide degradation, GMP => Urate (module M00959, partly present)
(1) GMP => Guanosine. GMP + H2O <=> Guanosine + Orthophosphate (R01227, EC 3.1.3.5). Catalysed by 5'-nucleotidase: ID554_16245; 5'-nucleotidase: ID554_25040; 5'/3'-nucleotidase: ID554_22940.
(2) Guanosine <=> Guanine. Guanosine + Orthophosphate <=> Guanine + alpha-D-Ribose 1-phosphate (R02147, EC 2.4.2.1). Catalysed by purine-nucleoside phosphorylase: deoD.
(3) Guanine => Xanthine. Reaction R01676. No gene is listed for this step.
(4) Xanthine => Urate. Reaction R02103 or R02107. No gene is listed for this step.

Further reactions
Adenine <=> AMP. AMP + Diphosphate <=> Adenine + 5-Phospho-alpha-D-ribose 1-diphosphate (R00190, EC 2.4.2.7). Catalysed by adenine phosphoribosyltransferase: ID554_02310, ID554_14335.
Hypoxanthine => IMP. IMP + Diphosphate <=> Hypoxanthine + 5-Phospho-alpha-D-ribose 1-diphosphate (R01132, EC 2.4.2.8). Catalysed by hypoxanthine phosphoribosyltransferase: hpt (ID554_17225).
GMP => IMP. IMP + Ammonia + NADP+ <=> GMP + NADPH + H+ (R01134, EC 1.7.1.7). Catalysed by GMP reductase: ID554_08670.
dGTP => Deoxyguanosine. dGTP + H2O <=> Deoxyguanosine + Triphosphate (R01856, EC 3.1.5.1). Catalysed by dGTPase: dgt (ID554_02970), ID554_22270.
dGMP => Deoxyguanosine. dGMP + H2O <=> Deoxyguanosine + Orthophosphate (R01968, EC 3.1.3.5). Catalysed by 5'-nucleotidase: ID554_16245; 5'-nucleotidase: ID554_25040; 5'/3'-nucleotidase: ID554_22940.
Deoxyguanosine <=> Guanine. Deoxyguanosine + Orthophosphate <=> Guanine + 2-Deoxy-D-ribose 1-phosphate (R01969, EC 2.4.2.1). Catalysed by purine-nucleoside phosphorylase: deoD.
Guanine => GMP. GMP + Diphosphate <=> Guanine + 5-Phospho-alpha-D-ribose 1-diphosphate (R01229, EC 2.4.2.8). Catalysed by hypoxanthine phosphoribosyltransferase: hpt.
dGMP <=> dGDP. ATP + dGMP <=> ADP + dGDP (R02090, EC 2.7.4.8). Catalysed by guanylate kinase: ID554_02065, ID554_18880.
Uracil => UMP. UMP + Diphosphate <=> Uracil + 5-Phospho-alpha-D-ribose 1-diphosphate (R00966, EC 2.4.2.9). Catalysed by uracil phosphoribosyltransferase: upp (ID554_08755); pyrimidine operon attenuation protein / uracil phosphoribosyltransferase: pyrR (ID554_02110).
UMP => Uridine. UMP + H2O <=> Uridine + Orthophosphate (R00963, EC 3.1.3.5). Catalysed by 5'-nucleotidase: ID554_16245; 5'-nucleotidase: ID554_25040; 5'/3'-nucleotidase: ID554_22940.
Uridine => UMP. ATP + Uridine <=> ADP + UMP (R00964, EC 2.7.1.48). Catalysed by uridine kinase: ID554_08845.
Uridine => UMP. GTP + Uridine <=> GDP + UMP (R00968, EC 2.7.1.48). Catalysed by uridine kinase: ID554_08845.
CMP => Cytidine. CMP + H2O <=> Cytidine + Orthophosphate (R00511, EC 3.1.3.5). Catalysed by 5'-nucleotidase: ID554_16245; 5'-nucleotidase: ID554_25040; 5'/3'-nucleotidase: ID554_22940.
Cytidine => CMP. ATP + Cytidine <=> ADP + CMP (R00513, EC 2.7.1.48). Catalysed by uridine kinase: ID554_08845.
CMP <=> CDP. ATP + CMP <=> ADP + CDP (R00512, EC 2.7.4.25). Catalysed by CMP/dCMP kinase: ID554_01640, ID554_02040.
Cytidine => CMP. GTP + Cytidine <=> GDP + CMP (R00517, EC 2.7.1.48). Catalysed by uridine kinase: ID554_08845.
Cytidine => Uridine. Cytidine + H2O <=> Uridine + Ammonia (R01878, EC 3.5.4.5). Catalysed by cytidine deaminase: ID554_02930, ID554_08870.
dUMP => dUDP. ATP + dUMP <=> ADP + dUDP (R02098, EC 2.7.4.9). Catalysed by dTMP kinase: ID554_10785, tmk, ID554_21080.
dUMP => Deoxyuridine. dUMP + H2O <=> Deoxyuridine + Orthophosphate (R02102, EC 3.1.3.5). Catalysed by 5'-nucleotidase: ID554_16245; 5'-nucleotidase: ID554_25040; 5'/3'-nucleotidase: ID554_22940.
Deoxyuridine => dUMP. ATP + Deoxyuridine <=> ADP + dUMP (R02099, EC 2.7.1.21). Catalysed by thymidine kinase: ID554_28905.
dCMP => Deoxycytidine. dCMP + H2O <=> Deoxycytidine + Orthophosphate (R01664, EC 3.1.3.5). Catalysed by 5'-nucleotidase: ID554_16245; 5'-nucleotidase: ID554_25040; 5'/3'-nucleotidase: ID554_22940.
dCMP <=> dCDP. ATP + dCMP <=> ADP + dCDP (R01665, EC 2.7.4.25). Catalysed by CMP/dCMP kinase: ID554_01640, ID554_02040.
Deoxycytidine => Deoxyuridine. Deoxycytidine + H2O <=> Deoxyuridine + Ammonia (R02485, EC 3.5.4.5). Catalysed by cytidine deaminase: ID554_02930, ID554_08870.
dCTP => dUTP. dCTP + H2O <=> dUTP + Ammonia (R02325, EC 3.5.4.13). Catalysed by dCTP deaminase: ID554_14200.
dTMP => Thymidine. dTMP + H2O <=> Thymidine + Orthophosphate (R01569, EC 3.1.3.5). Catalysed by 5'-nucleotidase: ID554_16245; 5'-nucleotidase: ID554_25040; 5'/3'-nucleotidase: ID554_22940.
Thymidine => dTMP. ATP + Thymidine <=> ADP + dTMP (R01567, EC 2.7.1.21). Catalysed by thymidine kinase: ID554_28905.
Thymidine <=> Thymine. Thymidine + Orthophosphate <=> Thymine + 2-Deoxy-D-ribose 1-phosphate (R01570, EC 2.4.2.4). Catalysed by thymidine phosphorylase: ID554_08865.
dTTP => dTMP. dTTP + H2O <=> dTMP + Diphosphate (R11323, EC 3.6.1.-). Catalysed by nucleoside triphosphate pyrophosphatase: maf (ID554_08635).
Adenosine <=> AMP. ATP + Adenosine <=> ADP + AMP (R00185, EC 2.7.1.20). Catalysed by adenosine kinase: ID554_23455.
Adenosine <=> Adenine. Adenosine + Orthophosphate <=> Adenine + alpha-D-Ribose 1-phosphate (R01561, EC 2.4.2.1). Catalysed by purine-nucleoside phosphorylase: deoD.
Xanthine => Xanthosine 5'-phosphate. Xanthosine 5'-phosphate + Diphosphate <=> Xanthine + 5-Phospho-alpha-D-ribose 1-diphosphate (R02142, EC 2.4.2.8). Catalysed by hypoxanthine phosphoribosyltransferase: hpt.
Xanthosine 5'-phosphate => Xanthosine. Xanthosine 5'-phosphate + H2O <=> Xanthosine + Orthophosphate (R02719, EC 3.1.3.5). Catalysed by 5'-nucleotidase: ID554_16245; 5'-nucleotidase: ID554_25040; 5'/3'-nucleotidase: ID554_22940.
Xanthosine <=> Xanthine. Xanthosine + Orthophosphate <=> Xanthine + alpha-D-Ribose 1-phosphate (R02297, EC 2.4.2.1). Catalysed by purine-nucleoside phosphorylase: deoD.
UTP => UMP. UTP + H2O <=> UMP + Diphosphate (R00662, EC 3.6.1.-). Catalysed by nucleoside triphosphate pyrophosphatase: maf.
CTP => CMP. CTP + H2O <=> CMP + Diphosphate (R00515, EC 3.6.1.-). Catalysed by nucleoside triphosphate pyrophosphatase: maf.
XTP => Xanthosine 5'-phosphate. XTP + H2O <=> Xanthosine 5'-phosphate + Diphosphate (R02720, EC 3.6.1.66). Catalysed by XTP/dITP diphosphohydrolase: rdgB (ID554_06120).
dIDP <=> dITP. ATP + dIDP <=> ADP + dITP (R03530, EC 2.7.4.6). Catalysed by nucleoside-diphosphate kinase: ndk.
dITP => 2'-Deoxyinosine 5'-phosphate. dITP + H2O <=> 2'-Deoxyinosine 5'-phosphate + Diphosphate (R03531, EC 3.6.1.66). Catalysed by XTP/dITP diphosphohydrolase: rdgB.
2'-Deoxyinosine 5'-phosphate => Deoxyinosine. 2'-Deoxyinosine 5'-phosphate + H2O <=> Deoxyinosine + Orthophosphate (R12958, EC 3.1.3.5). Catalysed by 5'-nucleotidase: ID554_16245; 5'-nucleotidase: ID554_25040; 5'/3'-nucleotidase: ID554_22940.
Deoxyinosine <=> Hypoxanthine. Deoxyinosine + Orthophosphate <=> Hypoxanthine + 2-Deoxy-D-ribose 1-phosphate (R02748, EC 2.4.2.1). Catalysed by purine-nucleoside phosphorylase: deoD.
IDP <=> ITP. ATP + IDP <=> ADP + ITP (R00722, EC 2.7.4.6). Catalysed by nucleoside-diphosphate kinase: ndk.
dAMP <=> dADP. ATP + dAMP <=> ADP + dADP (R01547, EC 2.7.4.3). Catalysed by adenylate kinase: ID554_15360, ID554_19130.
dAMP => Deoxyadenosine. dAMP + H2O <=> Deoxyadenosine + Orthophosphate (R02088, EC 3.1.3.5). Catalysed by 5'-nucleotidase: ID554_16245; 5'-nucleotidase: ID554_25040; 5'/3'-nucleotidase: ID554_22940.
Deoxyadenosine => Deoxyinosine. Deoxyadenosine + H2O <=> Deoxyinosine + Ammonia (R02556, EC 3.5.4.4). Catalysed by adenosine deaminase: ID554_08850.
Deoxyadenosine <=> Adenine. Deoxyadenosine + Orthophosphate <=> Adenine + 2-Deoxy-D-ribose 1-phosphate (R02557, EC 2.4.2.1). Catalysed by purine-nucleoside phosphorylase: deoD.

Modules complete in this genome
Adenine ribonucleotide biosynthesis, IMP => ADP,ATP (M00049)
Guanine ribonucleotide biosynthesis, IMP => GDP,GTP (M00050)
Pyrimidine ribonucleotide biosynthesis, UMP => UDP/UTP,CDP/CTP (M00052)
Deoxyribonucleotide biosynthesis, ADP/GDP/CDP/UDP => dATP/dGTP/dCTP/dUTP (M00053)
Pyrimidine deoxyribonucleotide biosynthesis, UDP => dTTP (M00938)
